One subsystem of AGORA2 Escherichia coli 99 0815, a genome-scale metabolic model of Escherichia coli 99 0815, version 2.01: 35 reactions and 69 genes.

reaction | equation | compartment | EC | gene rule | PMID
S-(2-Hydroxyacyl)glutathione hydrolase | H2O + S-(2-Hydroxyacyl)glutathione ⇌ 2-Hydroxy carboxylate + Reduced glutathione | cytosol | - | WP_000286494.1 | -
Lactoylglutathione Lyase | Reduced glutathione + methylglyoxal → (R)-S-lactoylglutathionate(1-) | cytosol | 4.4.1.5 | WP_001237796.1 or BC13_RS15015 | -
Hydroxyacylglutathione Hydrolase | H2O + (R)-S-lactoylglutathionate(1-) → Reduced glutathione + H+ + D-lactate | cytosol | 3.1.2.6 | (BC13_RS22575 or WP_001052715.1) or WP_000286494.1 | -
D-Lactate dehydrogenase irreversible | 2 Ferricytochrome c + D-lactate → 2 Ferrocytochrome C + 2 H+ + Pyruvate | cytosol | 1.1.2.4, 1.1.2.5 | BC13_RS16140 or WP_000097342.1 or BC13_RS12905 | -
2-aceto-2-hydroxybutanoate synthase | 2-Oxobutanoate + H+ + Pyruvate → (S)-2-Aceto-2-hydroxybutanoate + CO2 | cytosol | 2.2.1.6 | WP_000168421.1 or WP_000751612.1 | -
4-hydroxy-2-oxohexanoate pyruvate-lyase (propanal-forming) | Propanal + Pyruvate ⇌ 4-Hydroxy-2-oxohexanoate | cytosol | - | WP_001013525.1 or BC13_RS21800 | -
D-Lactate Dehydrogenase | D-lactate + NAD+ ⇌ H+ + NADH + Pyruvate | cytosol | 1.1.1.28 | (WP_000097342.1 or BC13_RS12905 or BC13_RS16140) or (BC13_RS16140 or WP_000097342.1 or BC13_RS12905) | -
pyruvate formate lyase | CoA + Pyruvate → Acetyl-CoA + Formate | cytosol | 2.3.1.54 | (BC13_RS06920 or BC13_RS11785 or BC13_RS02995) or (BC13_RS19530 or BC13_RS11780 or BC13_RS02990) | -
acetaldehyde dehydrogenase (acetylating) | Acetaldehyde + CoA + NAD+ ⇌ Acetyl-CoA + H+ + NADH | cytosol | 1.2.1.10 | BC13_RS16965 or BC13_RS09960 or WP_000044300.1 | -
Acetyl-CoA:carbon-dioxide ligase (ADP-forming) | Acetyl-CoA + Carboxybiotin-carboxyl-carrier protein → Holocarboxylase (biotin covalent bound to Lys residue of apoC) + Malonyl-CoA | cytosol | 6.4.1.2 | BC13_RS22735 and BC13_RS10775 | -
Pyruvate-flavodoxin oxidoreductase (EC 1.2.7.-) | Acetyl-CoA + CO2 + Reduced ferredoxin ⇌ CoA + Oxidized ferredoxin + H+ + Pyruvate | cytosol | 1.2.7.1 | BC13_RS16150 | -
pyruvate oxidase | H2O + Pyruvate + Ubiquinone-8 → Acetate + CO2 + Ubiquinol-8 | cytosol | 1.2.2.2 | BC13_RS00030 | -
acetate kinase | Acetate + ATP ⇌ Acetyl phosphate + ADP | cytosol | 2.7.2.1 | (BC13_RS06915 or BC13_RS10875 or WP_000095707.1) or (BC13_RS06915 or WP_001301837.1) | -
acylphosphatase (2) | Acetyl phosphate + H2O → Acetate + H+ + phosphate | cytosol | 3.6.1.7 | BC13_RS19150 | -
Pyrophosphate:acetate phosphotransferase | Acetate + Diphosphate → Acetyl phosphate + phosphate | cytosol | - | BC13_RS20955 or WP_000855395.1 or WP_000661633.1 or WP_000038002.1 or BC13_RS21970 | -
phosphotransacetylase | Acetyl-CoA + phosphate ⇌ Acetyl phosphate + CoA | cytosol | 2.3.1.8 | WP_000582946.1 or BC13_RS10870 or WP_000086716.1 | -
pyruvate oxidase | H+ + O2 + phosphate + Pyruvate → Acetyl phosphate + CO2 + Hydrogen peroxide | cytosol | 1.2.3.3 | WP_000815358.1 | -
Formate-hydrogen lyase | Formate + H+ → CO2 + Hydrogen | cytosol | 1.2.1.2, 1.12.1.2 | - | -
D-lactate dehydrogenase | D-lactate + Ubiquinone-8 → Pyruvate + Ubiquinol-8 | cytosol | 1.1.2.4 | BC13_RS16140 or WP_000097342.1 or BC13_RS12905 | -
aldehyde dehydrogenase (aminoacetaldehyde, nad[c]) | Aminoacetaldehyde + H2O + NAD+ ⇌ Glycine + 2 H+ + NADH | cytosol | 1.2.1.3 | WP_000153502.1 or WP_001301920.1 or WP_000048659.1 or WP_001075665.1 or WP_000115947.1 | -
(R)-Acetoin racemase | (R)-Acetoin ⇌ (S)-Acetoin | cytosol | - | BC13_RS05885 or WP_000816280.1 | -
2-Oxogluterate synthase | CO2 + NADH + Succinyl-CoA → 2-Oxoglutarate + CoA + NAD+ | cytosol | 1.2.4.2, 1.8.1.4, 2.3.1.61 | BC13_RS20125 or BC13_RS20120 | -
alcohol dehydrogenase (glycerol) | D-Glyceraldehyde + H+ + NADH ⇌ Glycerol + NAD+ | cytosol | 1.1.1.1 | (BC13_RS01275 or BC13_RS15815 or BC13_RS04715 or BC13_RS16965 or BC13_RS21935) or WP_001186359.1 | -
Alcohol Dehydrogenase (L-Lactaldehyde) | (S)-lactaldehyde + NAD+ → H+ + methylglyoxal + NADH | cytosol | 1.1.1.21, 1.1.1.6 | WP_001186359.1 | -
Lactaldehyde Dehydrogenase | H2O + (S)-lactaldehyde + NAD+ → 2 H+ + L-lactate + NADH | cytosol | 1.2.1.22 | BC13_RS04725 or BC13_RS16060 | -
S lactate acetaldehyde lyase formate forming | L-lactate → Acetaldehyde + Formate | cytosol | - | BC13_RS00825 | -
L-Lactate dehydrogenase, irreversible | 2 Ferricytochrome c + L-lactate → 2 Ferrocytochrome C + 2 H+ + Pyruvate | cytosol | - | BC13_RS04645 | -
L-Lactate dehydrogenase (ubiquinone) | L-lactate + Ubiquinone-8 → Pyruvate + Ubiquinol-8 | cytosol | 1.1.2.3 | BC13_RS04645 | -
L-Lactate dehydrogenase (menaquinone) | L-lactate + Menaquinone 8 → Menaquinol 8 + Pyruvate | cytosol | 1.1.2.3 | BC13_RS04645 | -
Lactaldehyde reductase (glycolaldehyde) | glycolaldehyde + H+ + NADH ⇌ 1,2-Ethanediol + NAD+ | cytosol | - | BC13_RS08435 or WP_000013588.1 | -
Malic Enzyme (NADP) | L-malate + NADP+ → CO2 + NADPH + Pyruvate | cytosol | 1.1.1.40 | BC13_RS09920 | -
Dihydroxyacetone phosphotransferase | glycerone + Phosphoenolpyruvate → Dihydroxyacetone phosphate + Pyruvate | cytosol | 2.7.1.121 | BC13_RS17170 or BC13_RS17170 or BC13_RS17170 or BC13_RS17165 or BC13_RS17170 or BC13_RS17160 | -
Methylglyoxal Synthase | Dihydroxyacetone phosphate → methylglyoxal + phosphate | cytosol | 4.2.3.3 | WP_000424181.1 or BC13_RS19180 | -
phosphoenolpyruvate carboxylase | CO2 + H2O + Phosphoenolpyruvate → H+ + Oxaloacetate + phosphate | cytosol | 4.1.1.31 | BC13_RS02970 or WP_001005582.1 | -
Pyrophosphate:oxaloacetate carboxy-lyase (transphosphorylating) | Oxaloacetate + Diphosphate → CO2 + Phosphoenolpyruvate + phosphate | cytosol | - | BC13_RS07845 or WP_000122080.1 | -

Subsystem: Pyruvate metabolism